One subsystem of KBase model GCF_000069185.1, a genome-scale metabolic model of Mycobacteroides abscessus ATCC 19977: 13 reactions and 9 genes.
The model file names no subsystems; reactions are grouped by the subsystem or pathway that their identifiers have in BiGG, VMH, KEGG or MetaCyc, so a group may be only a fragment of its pathway.

1. dimethyallyl diphosphate:NADP+ oxidoreductase, EC 1.17.1.2
   NADPH + H+ + 1-Hydroxy-2-methyl-2-butenyl 4-diphosphate => H2O + NADP + DMAPP  (cytosol)
   Genes: MAB_RS06520
   KEGG R07219

2. Isopentenyl-diphosphate delta3-delta2-isomerase, EC 5.3.3.2
   Isopentenyldiphosphate <=> DMAPP  (cytosol)
   Genes: fni
   KEGG R01123

3. Dimethylallyl-diphosphate:isopentenyl-diphosphate, EC 2.5.1.1
   Isopentenyldiphosphate + DMAPP => PPi + H+ + Geranyldiphosphate  (cytosol)
   Genes: MAB_RS10195
   KEGG R01658

4. Geranyl-diphosphate:isopentenyl-diphosphate geranyltrans-transferase, EC 2.5.1.10
   Isopentenyldiphosphate + Geranyldiphosphate => PPi + H+ + Farnesyldiphosphate  (cytosol)
   Genes: MAB_RS19915 or MAB_RS10195
   KEGG R02003

5. trans,trans-Farnesyl-diphosphate:isopentenyl-diphosphate farnesyltranstransferase, EC 2.5.1.29
   Isopentenyldiphosphate + Farnesyldiphosphate => PPi + H+ + Geranylgeranyl diphosphate  (cytosol)
   Genes: MAB_RS19915 or MAB_RS10195
   KEGG R02061

6. Undecaprenyl diphosphate synthase, EC 2.5.1.31
   8 Isopentenyldiphosphate + Farnesyldiphosphate => 8 PPi + 8 H+ + Bactoprenyl diphosphate  (cytosol)

7. 1-Deoxy-D-xylulose-5-phosphate isomeroreductase, EC 1.1.1.267
   NADP + 2-C-methyl-D-erythritol4-phosphate <=> NADPH + H+ + 1-deoxy-D-xylulose5-phosphate  (cytosol)
   Genes: dxr and MAB_RS16435
   KEGG R05688

8. 1-hydroxy-2-methyl-2-(E)-butenyl 4-diphosphate reductase (dmpp), EC 1.17.1.2
   NADH + H+ + 1-Hydroxy-2-methyl-2-butenyl 4-diphosphate => H2O + NAD + DMAPP  (cytosol)
   Genes: MAB_RS06520
   KEGG R08210

9. isopentenyl-diphosphate:NAD+ oxidoreductase, EC 1.17.1.2
   NADH + H+ + 1-Hydroxy-2-methyl-2-butenyl 4-diphosphate => H2O + NAD + Isopentenyldiphosphate  (cytosol)
   Genes: MAB_RS06520
   KEGG R08209

10. CTP: 2-C-Methyl-D-erythritol 4-phosphate cytidylyltransferase, EC 2.7.7.60
   CTP + 2-C-methyl-D-erythritol4-phosphate <=> PPi + 4--cytidine5-diphospho-2-C-methyl-D-erythritol  (cytosol)
   Genes: ispD
   KEGG R05633

11. ATP:4-(Cytidine 5'-diphospho)-2-C-methyl-D-erythritol 2-phosphotransferase, EC 2.7.1.148
   ATP + 4--cytidine5-diphospho-2-C-methyl-D-erythritol <=> ADP + H+ + 2-phospho-4--cytidine5-diphospho-2-C-methyl-D-erythritol  (cytosol)
   Genes: MAB_RS05925
   KEGG R05634

12. 2-Phospho-4-(cytidine 5'-diphospho)-2-C-methyl-D-erythritol CMP-lyase (cyclizing), EC 4.6.1.12
   2-phospho-4--cytidine5-diphospho-2-C-methyl-D-erythritol <=> CMP + 2-C-methyl-D-erythritol2-4-cyclodiphosphate  (cytosol)
   Genes: ispF
   KEGG R05637

13. isopentenyl-diphosphate:NAD(P)+ oxidoreductase, EC 1.17.1.2
   NADPH + H+ + 1-Hydroxy-2-methyl-2-butenyl 4-diphosphate => H2O + NADP + Isopentenyldiphosphate  (cytosol)
   Genes: MAB_RS06520
   KEGG R05884

Subsystem: Terpenoid backbone biosynthesis